One subsystem of AGORA2 Clostridium beijerinckii NCIMB 8052, a genome-scale metabolic model of Clostridium beijerinckii NCIMB 8052, version 2.01: 183 reactions and 118 genes.

- ATP + Water => ADP + proton + hydrogenphosphate in the cytosol. Demand for ATP, Cytosolic, no gene assigned.
- => DNA replication in the cytosol. DNA replication, encoded by unknown gene and g.689.peg.5173 and g.689.peg.233 and g.689.peg.1420 and g.689.peg.1379 and unknown gene and g.689.peg.5110 and g.689.peg.5249 and unknown gene and g.689.peg.3364 and g.689.peg.2250 and g.689.peg.4687 and unknown gene and (g.689.peg.3357 or g.689.peg.2387 or g.689.peg.1235 or g.689.peg.966) and g.689.peg.645 and g.689.peg.562 and (g.689.peg.4268 or g.689.peg.2759) and g.689.peg.3467 and (g.689.peg.2226 or g.689.peg.2402 or g.689.peg.2917) and g.689.peg.4794 and g.689.peg.1683 and (g.689.peg.441 or g.689.peg.4376 or g.689.peg.4155) and g.689.peg.5134.
- => Protein biosynthesis in the cytosol. Protein biosynthesis, encoded by g.689.peg.372 and (g.689.peg.5122 or g.689.peg.1742) and g.689.peg.975 and g.689.peg.183 and g.689.peg.45 and g.689.peg.161 and g.689.peg.1210 and g.689.peg.544 and g.689.peg.207 and g.689.peg.742 and g.689.peg.543 and unknown gene and g.689.peg.903 and (g.689.peg.4176 or g.689.peg.1961) and (g.689.peg.3893 or g.689.peg.389) and g.689.peg.1341 and (g.689.peg.419 or g.689.peg.584) and g.689.peg.327 and g.689.peg.971 and g.689.peg.771 and g.689.peg.635 and g.689.peg.120 and g.689.peg.73 and g.689.peg.4769 and g.689.peg.836 and g.689.peg.5269 and g.689.peg.90 and g.689.peg.374 and g.689.peg.262 and g.689.peg.254 and g.689.peg.4144 and g.689.peg.66 and g.689.peg.941 and g.689.peg.768 and g.689.peg.4878 and g.689.peg.1652 and g.689.peg.480 and g.689.peg.395 and g.689.peg.4661 and g.689.peg.816 and g.689.peg.4064 and g.689.peg.5021 and g.689.peg.708 and g.689.peg.485 and g.689.peg.982 and (g.689.peg.2167 or g.689.peg.2276) and unknown gene and g.689.peg.675 and g.689.peg.843 and g.689.peg.1972 and g.689.peg.818 and g.689.peg.4382 and g.689.peg.968 and g.689.peg.842 and g.689.peg.4765 and g.689.peg.5191 and g.689.peg.556 and g.689.peg.4900 and g.689.peg.551 and g.689.peg.577 and g.689.peg.4104 and (g.689.peg.1886 or g.689.peg.827) and g.689.peg.162 and g.689.peg.434 and g.689.peg.303 and (g.689.peg.728 or g.689.peg.2117) and g.689.peg.561 and unknown gene and g.689.peg.369 and g.689.peg.923 and g.689.peg.3483 and g.689.peg.260 and g.689.peg.1283 and g.689.peg.404 and g.689.peg.55 and g.689.peg.849 and g.689.peg.384.
- => RNA transcription in the cytosol. RNA transcription, encoded by g.689.peg.1288 and g.689.peg.281 and unknown gene and g.689.peg.34 and g.689.peg.4877 and unknown gene and g.689.peg.5210 and g.689.peg.208 and g.689.peg.182 and unknown gene and g.689.peg.981 and g.689.peg.718 and g.689.peg.4013.
Boundary reactions, cytosol, leaves the system: 5-Methylthio-D-ribose; S-Adenosyl-4-methylthio-2-oxobutanoate; Hydroquinone; Biotin; 5-Deoxyadenosine; L-homocysteine; teichuronic acid (GlcA + GalNac, 45 repeating unit); [ThiS protein].
Boundary reactions, cytosol, both ways: 4,5-dihydroxy-2,3-pentanedione; Produced biomass; Peptidoglycan polymer (n-1 subunits); Sulfur; Thiocarboxy-[ThiS protein].
Boundary reactions, extracellular space, both ways: 1,2-Diacyl-sn-glycerol (dioctadecanoyl, n-C18:0); (S)-propane-1,2-diol; Propane-1,3-diol; meso-2,6-Diaminoheptanedioate; 2-Dehydro-3-deoxy-D-gluconate; Isopropanol; 4-Aminobutanoate; 5-Fluorouracil; 7-Aminoclonazepam; L-cysteate(1-); Acetate; Acetoacetate; Acetaldehyde; Acetone; N-acetyl-D-glucosamine; Adenosylcobalamin; D-alanine; L-alanine; L-alanyl-L-aspartate; L-alanyl-L-glutamine; L-alanyl-L-glutamate; L-alanylglycine; L-alanyl-L-histidine; L-alanyl-L-leucine; L-alanyl-L-threonine; 7-Amino Nitrozepam; L-arabinose; Arabinotriose; Arbutin; L-arginine; (R)-3-hydroxybutyrate; Biotin; butanol; Butyrate; butanesulfonate; calcium(2+); Cob(I)alamin; Cob(II)alamin; Cadmium; cellobiose; L-cysteinylglycine; Chloramphenicol; Choline; Choline sulfate; Chloride; Carbon dioxide; Co2+; Cu2+; Clonazepam; Gemcitabine; 2,2-Difluorodeoxyuridine; 5,6-Dihydro-5-fluorouracil; 1,4-Dihydroxy-2-naphthoate; 2-deoxy-D-ribose; ethanesulfonate; Ethanol; Fe2+; Fe3+; Folate; Formate; D-Fructose; Fumarate; D-Galactose; D-Galactonate; galactitol; D-Galacturonate; D-Glucosamine; glycolaldehyde; D-glucose; L-glutamine; L-glutamate; Glycine; Glycyl-L-asparagine; Glycyl-L-aspartate; glycine betaine; Glycerol; Glycerol 3-phosphate; Gly-Cys; Glycyl-L-glutamine; Glycyl-L-glutamate; Glycylleucine; Glycyl-L-methionine; Glycylphenylalanine; Glycylproline; Glycyl-L-tyrosine; Guanine; proton; Hydrogen; Water; hexanesulfonate; Hg2+; Hypoxanthine; L-isoleucine; myo-inositol; Isethionic acid; potassium; D-lactate; L-lactate; Lactulose; Lactose; L-leucine; L-lysine; Maltose; Maltohexaose; maltotriose; D-Mannose; mannotriose (beta-1,4); methanol; D-Methionine; L-methionine; L-methionyl-L-alanine; L-Methionine Sulfoxide; magnesium; Mn2+; D-Mannitol; Molybdate; 3-(n-Morpholino)Propanesulfonic Acid; Menaquinone 7; methanesulfonate; Sodium; Nicotinate; Nitrosochloramphenicol; Ammonium; Nitrite; Nitrate; Nitrazepam, Benzalin, Neozepam; O2; Lead; p-Cresol; pectins; L-phenylalanine; Protoheme; hydrogenphosphate; Pimelate; (R)-Pantothenate; Propionate; Diphosphate; L-proline; Pyridoxamine; Pyridoxal; Pyridoxine; Raffinose; D-ribose; Riboflavin; Salicin; D-glucitol; D-serine; L-serine; Siroheme; sulfate.
Boundary reactions, extracellular space, both ways: starch, structure 1 (1,6-{7[1,4-Glc], 4[1,4-Glc]}); starch, structure 2 (1,6-{2[1,4-Glc], [1,4-Glc]}); Stachyose; Succinate; Sucrose; sulfoacetate; Taurine; Thiamin; Trehalose; L-tryptophan; thiosulfate(2-); uracil; Urea; L-valine; aldehydo-D-xylose; Zinc.

Genes: g.689.peg.5173, g.689.peg.233, g.689.peg.1420, g.689.peg.1379, g.689.peg.5110, g.689.peg.5249, g.689.peg.3364, g.689.peg.2250, g.689.peg.4687, g.689.peg.3357, g.689.peg.2387, g.689.peg.1235, g.689.peg.966, g.689.peg.645, g.689.peg.562, g.689.peg.4268, g.689.peg.2759, g.689.peg.3467, g.689.peg.2226, g.689.peg.2402, g.689.peg.2917, g.689.peg.4794, g.689.peg.1683, g.689.peg.441, g.689.peg.4376, g.689.peg.4155, g.689.peg.5134, g.689.peg.372, g.689.peg.5122, g.689.peg.1742, g.689.peg.975, g.689.peg.183, g.689.peg.45, g.689.peg.161, g.689.peg.1210, g.689.peg.544, g.689.peg.207, g.689.peg.742, g.689.peg.543, g.689.peg.903, g.689.peg.4176, g.689.peg.1961, g.689.peg.3893, g.689.peg.389, g.689.peg.1341, g.689.peg.419, g.689.peg.584, g.689.peg.327, g.689.peg.971, g.689.peg.771, g.689.peg.635, g.689.peg.120, g.689.peg.73, g.689.peg.4769, g.689.peg.836, g.689.peg.5269, g.689.peg.90, g.689.peg.374, g.689.peg.262, g.689.peg.254, g.689.peg.4144, g.689.peg.66, g.689.peg.941, g.689.peg.768, g.689.peg.4878, g.689.peg.1652, g.689.peg.480, g.689.peg.395, g.689.peg.4661, g.689.peg.816, g.689.peg.4064, g.689.peg.5021, g.689.peg.708, g.689.peg.485, g.689.peg.982, g.689.peg.2167, g.689.peg.2276, g.689.peg.675, g.689.peg.843, g.689.peg.1972, g.689.peg.818, g.689.peg.4382, g.689.peg.968, g.689.peg.842, g.689.peg.4765, g.689.peg.5191, g.689.peg.556, g.689.peg.4900, g.689.peg.551, g.689.peg.577, g.689.peg.4104, g.689.peg.1886, g.689.peg.827, g.689.peg.162, g.689.peg.434, g.689.peg.303, g.689.peg.728, g.689.peg.2117, g.689.peg.561, g.689.peg.369, g.689.peg.923, g.689.peg.3483, g.689.peg.260, g.689.peg.1283, g.689.peg.404, g.689.peg.55, g.689.peg.849, g.689.peg.384, g.689.peg.1288, g.689.peg.281, g.689.peg.34, g.689.peg.4877, g.689.peg.5210, g.689.peg.208, g.689.peg.182, g.689.peg.981, g.689.peg.718, g.689.peg.4013

Subsystem: Exchange/demand reaction